MetaCyc:nitrogen remobilization from senescing leaves in an organism or community that the file does not name
Subsystem of Model Exported from COBRA Toolbox (emilpaulitz/PCM), a genome-scale metabolic model of an organism or community that the file does not name. It holds 6 reactions and 4 genes.

- alpha-Ketoglutarate, 2-Oxoglutarate + Glutamine + 2 H+, proton + 2 Reduced ferredoxin + 0.300446 prot_G00468 → 2 Glutamate + 2 Oxidized ferredoxin in the chloroplast. L-glutamate:ferredoxin oxidoreductase (transaminating) (EC 1.4.7.1), encoded by ATZin9_2G41300.
- alpha-Ketoglutarate, 2-Oxoglutarate + Glutamine + 2 H+, proton + 2 Reduced ferredoxin + 0.298929 prot_G01529 → 2 Glutamate + 2 Oxidized ferredoxin in the chloroplast. L-glutamate:ferredoxin oxidoreductase (transaminating) (EC 1.4.7.1), encoded by ATZin9_5G13010.
- alpha-Ketoglutarate, 2-Oxoglutarate + Glutamine + 2 H+, proton + 2 Reduced ferredoxin + 0.409501 prot_G01395 → 2 Glutamate + 2 Oxidized ferredoxin in the chloroplast. L-glutamate:ferredoxin oxidoreductase (transaminating) (EC 1.4.7.1), encoded by ATZin9_5G51920.
- H2O, water + [FA0705] CoA 2:0 [Acetyl coenzyme A] + Oxaloacetate + 0.447453 prot_standard → H+, proton + Citrate + CoA in the chloroplast. acetyl-CoA:oxaloacetate C-acetyltransferase (thioester-hydrolysing) (EC 2.3.3.1, 2.3.3.3, 2.3.3.5, 2.3.3.16), no gene assigned.
- Citrate + 4.7195 prot_G00605 → H2O, water + cis-Aconitate in the chloroplast. citrate hydro-lyase (cis-aconitate-forming) (EC 4.2.1.3), encoded by ATZin9_2G14970.
- H2O, water + cis-Aconitate + 4.81026 prot_G00605 → Citrate in the chloroplast. citrate hydro-lyase (cis-aconitate-forming) (reversible) (EC 4.2.1.3), encoded by ATZin9_2G14970.

Genes: ATZin9_2G41300, ATZin9_5G13010, ATZin9_5G51920, ATZin9_2G14970